Biosynthesis of nucleotide sugars - Pseudonocardia broussonetiae
KEGG pathway pbro01250
Organism: Pseudonocardia broussonetiae (Prokaryotes > Bacteria > Actinomycetota > Pseudonocardia)
Derived from the reference map by orthology, which does not show that the pathway is active here.
Class: Pathway map

UDP-MurNAc biosynthesis, Fru-6P => UDP-MurNAc (module M00995, complete in this genome):
(1) D-Fructose 6-phosphate => D-Glucosamine 6-phosphate. L-Glutamine + D-Fructose 6-phosphate <=> L-Glutamate + D-Glucosamine 6-phosphate (R00768, EC 2.6.1.16). Catalysed by glutamine---fructose-6-phosphate transaminase (isomerizing): glmS (HOP40_13990).
(2) D-Glucosamine 6-phosphate => alpha-D-Glucosamine 1-phosphate. alpha-D-Glucosamine 1-phosphate <=> D-Glucosamine 6-phosphate (R02060, EC 5.4.2.10). Catalysed by phosphoglucosamine mutase: HOP40_12390.
(3) alpha-D-Glucosamine 1-phosphate => N-Acetyl-alpha-D-glucosamine 1-phosphate. Acetyl-CoA + alpha-D-Glucosamine 1-phosphate <=> CoA + N-Acetyl-alpha-D-glucosamine 1-phosphate (R05332, EC 2.3.1.157). Catalysed by bifunctional UDP-N-acetylglucosamine pyrophosphorylase / glucosamine-1-phosphate N-acetyltransferase: glmU (HOP40_03805).
(4) N-Acetyl-alpha-D-glucosamine 1-phosphate => UDP-N-acetyl-alpha-D-glucosamine. UTP + N-Acetyl-alpha-D-glucosamine 1-phosphate <=> Diphosphate + UDP-N-acetyl-alpha-D-glucosamine (R00416, EC 2.7.7.23). Catalysed by bifunctional UDP-N-acetylglucosamine pyrophosphorylase / glucosamine-1-phosphate N-acetyltransferase: glmU.
(5) UDP-N-acetyl-alpha-D-glucosamine => UDP-N-acetyl-3-(1-carboxyvinyl)-D-glucosamine. Phosphoenolpyruvate + UDP-N-acetyl-alpha-D-glucosamine <=> UDP-N-acetyl-3-(1-carboxyvinyl)-D-glucosamine + Orthophosphate (R00660, EC 2.5.1.7). Catalysed by UDP-N-acetylglucosamine 1-carboxyvinyltransferase: murA (HOP40_14495).
(6) UDP-N-acetyl-3-(1-carboxyvinyl)-D-glucosamine => UDP-N-acetylmuramate. UDP-N-acetylmuramate + NAD+ <=> UDP-N-acetyl-3-(1-carboxyvinyl)-D-glucosamine + NADH + H+ (R03191, EC 1.3.1.98). Catalysed by UDP-N-acetylmuramate dehydrogenase: HOP40_04895. Alternatively: UDP-N-acetylmuramate + NADP+ <=> UDP-N-acetyl-3-(1-carboxyvinyl)-D-glucosamine + NADPH + H+ (R03192, EC 1.3.1.98). Catalysed by UDP-N-acetylmuramate dehydrogenase: HOP40_04895.

UDP-Glc biosynthesis, Glc => UDP-Glc (module M00549, complete in this genome):
(1) alpha-D-Glucose => alpha-D-Glucose 6-phosphate. ATP + alpha-D-Glucose <=> ADP + alpha-D-Glucose 6-phosphate (R01786, EC 2.7.1.2). Catalysed by glucokinase: HOP40_30535, HOP40_33500. Alternatively: Polyphosphate + alpha-D-Glucose <=> Polyphosphate + alpha-D-Glucose 6-phosphate (R02189, EC 2.7.1.63). Catalysed by polyphosphate glucokinase: HOP40_19045.
(2) alpha-D-Glucose 6-phosphate => D-Glucose 1-phosphate. D-Glucose 1-phosphate <=> alpha-D-Glucose 6-phosphate (R00959, EC 5.4.2.2). Catalysed by phosphoglucomutase: HOP40_31975.
(3) D-Glucose 1-phosphate => UDP-glucose. UTP + D-Glucose 1-phosphate <=> Diphosphate + UDP-glucose (R00289, EC 2.7.7.9). Catalysed by UTP--glucose-1-phosphate uridylyltransferase: HOP40_03985.

GDP-Man biosynthesis, Fru-6P => GDP-Man (module M01000, complete in this genome):
(1) D-Fructose 6-phosphate <=> D-Mannose 6-phosphate. D-Mannose 6-phosphate <=> D-Fructose 6-phosphate (R00772, EC 5.3.1.8). Catalysed by mannose-6-phosphate isomerase: manA (HOP40_13605).
(2) D-Mannose 6-phosphate <=> D-Mannose 1-phosphate (R01818, EC 5.4.2.8). Catalysed by phosphomannomutase: HOP40_12900, HOP40_13590.
(3) D-Mannose 1-phosphate => GDP-mannose. GTP + D-Mannose 1-phosphate <=> Diphosphate + GDP-mannose (R00885, EC 2.7.7.13). Catalysed by mannose-1-phosphate guanylyltransferase: HOP40_13535.

UDP-Gal biosynthesis, Gal => UDP-Gal (module M00554, complete in this genome):
(1) alpha-D-Galactose => alpha-D-Galactose 1-phosphate. ATP + alpha-D-Galactose <=> ADP + alpha-D-Galactose 1-phosphate (R01092, EC 2.7.1.6). Catalysed by galactokinase: galK (HOP40_33800).
(2) alpha-D-Galactose 1-phosphate => UDP-alpha-D-galactose. UDP-glucose + alpha-D-Galactose 1-phosphate <=> D-Glucose 1-phosphate + UDP-alpha-D-galactose (R00955, EC 2.7.7.12). Catalysed by UDPglucose--hexose-1-phosphate uridylyltransferase: galT (HOP40_33795).

UDP-Galf biosynthesis, UDP-Glc => UDP-Galf (module M01004, complete in this genome):
(1) UDP-glucose <=> UDP-alpha-D-galactose (R00291, EC 5.1.3.2). Catalysed by UDP-glucose 4-epimerase: HOP40_11205, HOP40_15650, galE (HOP40_31685).
(2) UDP-alpha-D-galactose <=> UDP-alpha-D-galactofuranose (R00505, EC 5.4.99.9). Catalysed by UDP-galactopyranose mutase: glf (HOP40_07245).

ADP-LDmanHep biosynthesis, sedoheptulose-7P => ADP-LDmanHep (module M00064, partly present):
(1) Sedoheptulose 7-phosphate <=> D-glycero-beta-D-manno-Heptose 7-phosphate (R05645, EC 5.3.1.28). Catalysed by D-sedoheptulose 7-phosphate isomerase: HOP40_25995.
(2) D-glycero-beta-D-manno-Heptose 7-phosphate => D-glycero-beta-D-manno-Heptose 1,7-bisphosphate. ATP + D-glycero-beta-D-manno-Heptose 7-phosphate <=> ADP + D-glycero-beta-D-manno-Heptose 1,7-bisphosphate (R05646, EC 2.7.1.167). Catalysed by D-beta-D-heptose 7-phosphate kinase / D-beta-D-heptose 1-phosphate adenosyltransferase: rfaE2 (HOP40_26095), HOP40_26140.
(3) D-glycero-beta-D-manno-Heptose 1,7-bisphosphate => D-glycero-beta-D-manno-Heptose 1-phosphate. D-glycero-beta-D-manno-Heptose 1,7-bisphosphate + H2O <=> D-glycero-beta-D-manno-Heptose 1-phosphate + Orthophosphate (R05647, EC 3.1.3.82). Catalysed by D-glycero-D-manno-heptose 1,7-bisphosphate phosphatase: HOP40_26125.
(4) D-glycero-beta-D-manno-Heptose 1-phosphate => ADP-D-glycero-beta-D-manno-heptose. ATP + D-glycero-beta-D-manno-Heptose 1-phosphate <=> Diphosphate + ADP-D-glycero-beta-D-manno-heptose (R05644, EC 2.7.7.70). Catalysed by D-beta-D-heptose 7-phosphate kinase / D-beta-D-heptose 1-phosphate adenosyltransferase: rfaE2, HOP40_26140.
(5) ADP-D-glycero-beta-D-manno-heptose => ADP-L-glycero-beta-D-manno-heptose. Reaction R05176. No gene is listed for this step.

dTDP-L-Rha biosynthesis, Glc-1P => dTDP-L-Rha (module M00793, partly present):
(1) D-Glucose 1-phosphate => dTDP-glucose. dTTP + D-Glucose 1-phosphate <=> Diphosphate + dTDP-glucose (R02328, EC 2.7.7.24). Catalysed by glucose-1-phosphate thymidylyltransferase: rfbA (HOP40_07300).
(2) dTDP-glucose => dTDP-4-oxo-6-deoxy-D-glucose. dTDP-glucose <=> dTDP-4-oxo-6-deoxy-D-glucose + H2O (R06513, EC 4.2.1.46). Catalysed by dTDP-glucose 4,6-dehydratase: rfbB (HOP40_07295).
(3) dTDP-4-oxo-6-deoxy-D-glucose <=> dTDP-4-dehydro-beta-L-rhamnose (R06514, EC 5.1.3.13). Catalysed by dTDP-4-dehydrorhamnose 3,5-epimerase: rfbC (HOP40_33955).
(4) dTDP-4-dehydro-beta-L-rhamnose => dTDP-L-rhamnose. Reaction R02777. No gene is listed for this step.

GDP-DDmanHep biosynthesis, sedoheptulose-7P => GDP-DDmanHep (module M01028, partly present):
(1) Sedoheptulose 7-phosphate <=> D-glycero-alpha-D-manno-Heptose 7-phosphate (R09769, EC 5.3.1.28). Catalysed by D-sedoheptulose 7-phosphate isomerase: HOP40_25995.
(2) D-glycero-alpha-D-manno-Heptose 7-phosphate => D-glycero-alpha-D-manno-Heptose 1,7-bisphosphate. Reaction R09770. No gene is listed for this step.
(3) D-glycero-alpha-D-manno-Heptose 1,7-bisphosphate => D-glycero-alpha-D-manno-Heptose 1-phosphate. D-glycero-alpha-D-manno-Heptose 1,7-bisphosphate + H2O <=> D-glycero-alpha-D-manno-Heptose 1-phosphate + Orthophosphate (R09771, EC 3.1.3.83). Catalysed by D-glycero-D-manno-heptose 1,7-bisphosphate phosphatase: HOP40_26125.
(4) D-glycero-alpha-D-manno-Heptose 1-phosphate => GDP-D-glycero-alpha-D-manno-heptose. Reaction R09772. No gene is listed for this step.

Further reactions:
  D-Glucose 1-phosphate => CDP-glucose. CTP + D-Glucose 1-phosphate <=> Diphosphate + CDP-glucose (R00956, EC 2.7.7.33). Catalysed by glucose-1-phosphate cytidylyltransferase: HOP40_06420, HOP40_09220, HOP40_15480, HOP40_24525.
  UDP-N-acetyl-alpha-D-glucosamine => UDP-N-acetyl-2-amino-2-deoxy-D-glucuronate. UDP-N-acetyl-alpha-D-glucosamine + 2 NAD+ + H2O <=> UDP-N-acetyl-2-amino-2-deoxy-D-glucuronate + 2 NADH + 2 H+ (R00421, EC 1.1.1.136). Catalysed by UDP-N-acetyl-D-glucosamine dehydrogenase: HOP40_15180.
  UDP-glucose => UDP-glucuronate. UDP-glucose + H2O + 2 NAD+ <=> UDP-glucuronate + 2 NADH + 2 H+ (R00286, EC 1.1.1.22). Catalysed by UDPglucose 6-dehydrogenase: HOP40_07155, HOP40_15520.
  UDP-N-acetyl-alpha-D-glucosamine <=> UDP-N-acetyl-D-mannosamine (R00420, EC 5.1.3.14). Catalysed by UDP-N-acetylglucosamine 2-epimerase (non-hydrolysing): HOP40_09135, wecB (HOP40_15270).
  D-Glucose 1-phosphate => ADP-glucose. ATP + D-Glucose 1-phosphate <=> Diphosphate + ADP-glucose (R00948, EC 2.7.7.27). Catalysed by glucose-1-phosphate adenylyltransferase: glgC (HOP40_03120).
  GDP-mannose => GDP-D-mannuronate. GDP-mannose + H2O + 2 NAD+ <=> GDP-D-mannuronate + 2 NADH + 2 H+ (R00880, EC 1.1.1.132). Catalysed by GDP-mannose 6-dehydrogenase: HOP40_15385.
  dTDP-6-deoxy-beta-L-talose <=> dTDP-L-rhamnose (R10279, EC 5.1.3.25). Catalysed by dTDP-L-rhamnose 4-epimerase: HOP40_04015.
  alpha-D-Glucose 6-phosphate <=> D-Fructose 6-phosphate (R13199, EC 5.3.1.9). Catalysed by glucose-6-phosphate isomerase: pgi (HOP40_19040), HOP40_24235.
  UDP-L-arabinose <=> UDP-L-arabinofuranose (R09009, EC 5.4.99.9). Catalysed by UDP-galactopyranose mutase: glf.
  D-Fructose => D-Fructose 6-phosphate. ATP + D-Fructose <=> ADP + D-Fructose 6-phosphate (R00760, EC 2.7.1.4). Catalysed by fructokinase: HOP40_00155.

Modules complete in this genome:
  UDP-Glc biosynthesis, Glc => UDP-Glc (M00549)
  UDP-Gal biosynthesis, Gal => UDP-Gal (M00554)
  UDP-GlcNAc biosynthesis, prokaryotes, Fru-6P => UDP-GlcNAc (M00909)
  UDP-MurNAc biosynthesis, Fru-6P => UDP-MurNAc (M00995)
  UDP-Galf biosynthesis, UDP-Glc => UDP-Galf (M01004)
  GDP-Man biosynthesis, Fru-6P => GDP-Man (M01000)
